# 2-Oxoglutarate Decarboxylation to Succinyl-CoA (SMP0347149, PW352904)

Organism: Escherichia coli ED1a
Category: Metabolite Pathway / Metabolic
Propagated by homology from SMP0002120

## Description
2-oxoglutarate dehydrogenase complex is consisted of oxoglutarate decarboxylase, dihydrolipoyl succinyltransferase and dihydrolipoyl dehydrogenase), which is a rate-limiting enzyme of the citric acid cycle (TCA cycle) in prokaryote. The reaction that catalyzed by 2-oxoglutarate dehydrogenase complex can be generalized as 2-oxoglutarate + coenzyme A + NAD+ → succinyl-CoA + CO2 + NADH. During the OGDHC reaction cycle, 2-oxoglutarate is bound and decarboxylated by E1(o), a thiamin-diphosphate cofactor containing enzyme. The succinyl group is transferred to the lipoyl domain of E2(o) where it is carried to the active site and transferred to coenzyme A, forming succinyl-CoA. During this transfer the lipoyl group is reduced to dihydrolipoyl. The succinyl-CoA is released and the lipoyl domain of E2(o) is oxidized by E3 via transfer of protons to NAD, forming NADH and regenerating the lipoyl group back to lipoyllysine for another cycle. Under aerobic growth conditions the OGDHC not only catalyzes a key reaction in the TCA cycle, it also provides succinyl-CoA for methionine and lysine biosynthesis, the latter pathway also leading to peptidoglycan biosynthesis. The synthesis of the OGDHC is repressed by anaerobiosis and is also subject to glucose repression. It is induced by aerobic growth on acetate. (EcoCyc)

## References
PMID 6376123, PMID 8905232, PMID 9278503, PMID 6376124, PMID 6352260, PMID 8202364